A KEGG organism pathway
Organism: Halomonas sp. NyZ770 (Prokaryotes > Bacteria > other Gammaproteobacteria > Halomonas)
Projected from a reference pathway through KEGG orthologs, so not all of it need apply to this organism.
Only part of this genome's gene assignments is listed here.

Reactions
Penicillin => Penicilloic acid. Penicillin + H2O <=> Penicilloic acid (R06363, EC 3.5.2.6). Catalysed by beta-lactamase class A: LG409_15805.

This pathway is Penicillin and cephalosporin biosynthesis - Halomonas sp. NyZ770.
KEGG pathway hany00311
Class: Metabolism > Biosynthesis of other secondary metabolites

Penicillins (Penams) and cephalosporins (cephems) are beta-lactam antibiotics containing 6-aminopenicillanate (6-APA) and 7-aminocephalosporanate (7-ACA) nuclei, respectively. 6-APA and 7-ACA are key intermediates for a variety of semisynthetic penicillin and cephalosporin derivatives. Penicillins are produced only by fungi, while cephalosporins (including cephamycins) are produced by fungi and bacteria. Both antibiotics are synthesized from L-2-aminoadipate, L-cysteine and L-valine through a common pathway. It starts with the condensation of these three amino acids by the non-ribosomal peptide synthetase to form the tripeptide delta-(L-2-aminoadipyl)-L-cysteinyl-D-valine (ACV). The linear ACV tripeptide is then converted to bicyclic isopenicillin N by isopenicillin N synthase, in which the beta-lactam ring is formed. Isopenicillin N is the branch point of penicillin and cephalosporin pathways.
